Expanded Glycerophospholipid metabolism in an organism or community that the file does not name
Subsystem of iAB_RBC_283_20260219_2736 (ranaabarghout/kinGEMs), a genome-scale metabolic model of an organism or community that the file does not name. It holds 30 reactions and 6 genes.
The model file names no subsystems; reactions are grouped by the subsystem or pathway that their identifiers have in BiGG, VMH, KEGG or MetaCyc, so a group may be only a fragment of its pathway.

- CTP + H+ + Phosphatidic acid (homo sapiens, C16:0, C16:0) → CDP diacylglycerol (homo sapiens, C16:0, C16:0) + Diphosphate in the cytosol. Phosphatidate cytidylyltransferase (C16:0, C16:0), encoded by CDS1.
- CDP diacylglycerol (homo sapiens, C16:0, C16:0) + Myo-Inositol → CMP + H+ + Phosphatidylinositol (homo sapiens, C16:0, C16:0) in the cytosol. Phosphatidylinositol synthase (Homo sapiens, C16:0, C16:0), encoded by CDIPT or CDIPT.
- ATP + Phosphatidylinositol (homo sapiens, C16:0, C16:0) → ADP + H+ + 1-Phosphatidyl-1D-myo-inositol 4-phosphate (homo sapiens, C16:0, C16:0) in the cytosol. Phosphatidylinositol 4-kinase (C16:0,C16:0), encoded by PI4KA or PI4KB or PI4K2A.
- H2O + 1-Phosphatidyl-1D-myo-inositol 4-phosphate (homo sapiens, C16:0, C16:0) → Diacylglycerol (homo sapiens, C16:0, C16:0) + H+ + 1D-myo-Inositol 1,4-bisphosphate in the cytosol. Phosphatidylinositol 4-phosphate phospholipase C (C16:0,C16:0), encoded by PLCB3.
- H2O + Phosphatidylinositol (homo sapiens, C16:0, C16:0) → Diacylglycerol (homo sapiens, C16:0, C16:0) + H+ + 1D-myo-Inositol 1-phosphate in the cytosol. Phosphatidylinositol phospholipase C (C16:0,C16:0), encoded by PLCB3.
- CTP + H+ + Phosphatidic acid (homo sapiens, C16:0, C18:1) → CDP diacylglycerol (homo sapiens, C16:0, C18:1) + Diphosphate in the cytosol. Phosphatidate cytidylyltransferase (C16:0, C18:1), encoded by CDS1.
- CDP diacylglycerol (homo sapiens, C16:0, C18:1) + Myo-Inositol → CMP + H+ + Phosphatidylinositol (homo sapiens, C16:0, C18:1) in the cytosol. Phosphatidylinositol synthase (Homo sapiens, C16:0, C18:1), encoded by CDIPT or CDIPT.
- ATP + Phosphatidylinositol (homo sapiens, C16:0, C18:1) → ADP + H+ + 1-Phosphatidyl-1D-myo-inositol 4-phosphate (homo sapiens, C16:0, C18:1) in the cytosol. Phosphatidylinositol 4-kinase (C16:0,C18:1), encoded by PI4KA or PI4KB or PI4K2A.
- H2O + 1-Phosphatidyl-1D-myo-inositol 4-phosphate (homo sapiens, C16:0, C18:1) → Diacylglycerol (homo sapiens, C16:0, C18:1) cytosol + H+ + 1D-myo-Inositol 1,4-bisphosphate in the cytosol. Phosphatidylinositol 4-phosphate phospholipase C (C16:0,C18:1), encoded by PLCB3.
- H2O + Phosphatidylinositol (homo sapiens, C16:0, C18:1) → Diacylglycerol (homo sapiens, C16:0, C18:1) cytosol + H+ + 1D-myo-Inositol 1-phosphate in the cytosol. Phosphatidylinositol phospholipase C (C16:0,C18:1), encoded by PLCB3.
- CTP + H+ + Phosphatidic acid (homo sapiens, C16:0, C18:2) → CDP diacylglycerol (homo sapiens, C16:0, C18:2) + Diphosphate in the cytosol. Phosphatidate cytidylyltransferase (C16:0, C18:2), encoded by CDS1.
- CDP diacylglycerol (homo sapiens, C16:0, C18:2) + Myo-Inositol → CMP + H+ + Phosphatidylinositol (homo sapiens, C16:0, C18:2) in the cytosol. Phosphatidylinositol synthase (Homo sapiens, C16:0, C18:2), encoded by CDIPT or CDIPT.
- ATP + Phosphatidylinositol (homo sapiens, C16:0, C18:2) → ADP + H+ + 1-Phosphatidyl-1D-myo-inositol 4-phosphate (homo sapiens, C16:0, C18:2) in the cytosol. Phosphatidylinositol 4-kinase (C16:0,C18:2), encoded by PI4KA or PI4KB or PI4K2A.
- H2O + 1-Phosphatidyl-1D-myo-inositol 4-phosphate (homo sapiens, C16:0, C18:2) → Diacylglycerol (homo sapiens, C16:0, C18:2) + H+ + 1D-myo-Inositol 1,4-bisphosphate in the cytosol. Phosphatidylinositol 4-phosphate phospholipase C (C16:0,C18:2), encoded by PLCB3.
- H2O + Phosphatidylinositol (homo sapiens, C16:0, C18:2) → Diacylglycerol (homo sapiens, C16:0, C18:2) + H+ + 1D-myo-Inositol 1-phosphate in the cytosol. Phosphatidylinositol phospholipase C (C16:0,C18:2), encoded by PLCB3.
- CTP + H+ + Phosphatidic acid (homo sapiens, C18:1, C18:1) → CDP diacylglycerol (homo sapiens, C18:1, C18:1) + Diphosphate in the cytosol. Phosphatidate cytidylyltransferase (C18:1,C18:1), encoded by CDS1.
- CDP diacylglycerol (homo sapiens, C18:1, C18:1) + Myo-Inositol → CMP + H+ + Phosphatidylinositol (homo sapiens, C18:1, C18:1) in the cytosol. Phosphatidylinositol synthase (Homo sapiens, C18:1,C18:1), encoded by CDIPT or CDIPT.
- ATP + Phosphatidylinositol (homo sapiens, C18:1, C18:1) → ADP + H+ + 1-Phosphatidyl-1D-myo-inositol 4-phosphate (homo sapiens, C18:1, C18:1) in the cytosol. Phosphatidylinositol 4-kinase (C18:1,C18:1), encoded by PI4KA or PI4KB or PI4K2A.
- H2O + 1-Phosphatidyl-1D-myo-inositol 4-phosphate (homo sapiens, C18:1, C18:1) → Diacylglycerol (homo sapiens, C18:1, C18:1) + H+ + 1D-myo-Inositol 1,4-bisphosphate in the cytosol. Phosphatidylinositol 4-phosphate phospholipase C (C18:1,C18:1), encoded by PLCB3.
- H2O + Phosphatidylinositol (homo sapiens, C18:1, C18:1) → Diacylglycerol (homo sapiens, C18:1, C18:1) + H+ + 1D-myo-Inositol 1-phosphate in the cytosol. Phosphatidylinositol phospholipase C (C18:1,C18:1), encoded by PLCB3.
- CTP + H+ + Phosphatidic acid (homo sapiens, C18:1, C18:2) → CDP diacylglycerol (homo sapiens, C18:1, C18:2) + Diphosphate in the cytosol. Phosphatidate cytidylyltransferase (C18:1,C18:2), encoded by CDS1.
- CDP diacylglycerol (homo sapiens, C18:1, C18:2) + Myo-Inositol → CMP + H+ + Phosphatidylinositol (homo sapiens, C18:1, C18:2) in the cytosol. Phosphatidylinositol synthase (Homo sapiens, C18:1,C18:2), encoded by CDIPT or CDIPT.
- ATP + Phosphatidylinositol (homo sapiens, C18:1, C18:2) → ADP + H+ + 1-Phosphatidyl-1D-myo-inositol 4-phosphate (homo sapiens, C18:1, C18:2) in the cytosol. Phosphatidylinositol 4-kinase (C18:1,C18:2), encoded by PI4KA or PI4KB or PI4K2A.
- H2O + 1-Phosphatidyl-1D-myo-inositol 4-phosphate (homo sapiens, C18:1, C18:2) → Diacylglycerol (homo sapiens, C18:1, C18:2) + H+ + 1D-myo-Inositol 1,4-bisphosphate in the cytosol. Phosphatidylinositol 4-phosphate phospholipase C (C18:1,C18:2), encoded by PLCB3.
- H2O + Phosphatidylinositol (homo sapiens, C18:1, C18:2) → Diacylglycerol (homo sapiens, C18:1, C18:2) + H+ + 1D-myo-Inositol 1-phosphate in the cytosol. Phosphatidylinositol phospholipase C (C18:1,C18:2), encoded by PLCB3.
- H2O + Phosphatidylinositol 4,5-bisphosphate (homo sapiens, C16:0, C16:0) → Diacylglycerol (homo sapiens, C16:0, C16:0) + H+ + 1D myo Inositol 1 4 5 trisphosphate in the cytosol. Phosphatidylinositol 4,5-bisphosphate phospholipase C (C16:0, C16:0), encoded by PLCB3.
- H2O + Phosphatidylinositol 4,5-bisphosphate (homo sapiens, C16:0, C18:1) → Diacylglycerol (homo sapiens, C16:0, C18:1) cytosol + H+ + 1D myo Inositol 1 4 5 trisphosphate in the cytosol. Phosphatidylinositol 4,5-bisphosphate phospholipase C (C16:0, C18:1), encoded by PLCB3.
- H2O + Phosphatidylinositol 4,5-bisphosphate (homo sapiens, C16:0, C18:2) → Diacylglycerol (homo sapiens, C16:0, C18:2) + H+ + 1D myo Inositol 1 4 5 trisphosphate in the cytosol. Phosphatidylinositol 4,5-bisphosphate phospholipase C (C16:0, C18:2), encoded by PLCB3.
- H2O + Phosphatidylinositol 4,5-bisphosphate (homo sapiens, C18:1, C18:1) → Diacylglycerol (homo sapiens, C18:1, C18:1) + H+ + 1D myo Inositol 1 4 5 trisphosphate in the cytosol. Phosphatidylinositol 4,5-bisphosphate phospholipase C (C18:1, C18:1), encoded by PLCB3.
- H2O + Phosphatidylinositol 4,5-bisphosphate (homo sapiens, C18:1, C18:2) → Diacylglycerol (homo sapiens, C18:1, C18:2) + H+ + 1D myo Inositol 1 4 5 trisphosphate in the cytosol. Phosphatidylinositol 4,5-bisphosphate phospholipase C (C18:1, C18:2), encoded by PLCB3.